# Cardiolipin Biosynthesis CL(20:3(11Z,14Z,17Z)/16:0/22:6(4Z,7Z,10Z,13Z,16Z,19Z)/20:2(11Z,14Z)) (SMP0233439)

Organism: Homo sapiens
Category: Metabolite Pathway / Metabolic

## Description
Cardiolipin (CL) is an important component of the inner mitochondrial membrane where it constitutes about 20% of the total lipid composition. It is essential for the optimal function of numerous enzymes that are involved in mitochondrial energy metabolism (Wikipedia). Cardiolipin biosynthesis occurs mainly in the mitochondria, but there also exists an alternative synthesis route for CDP-diacylglycerol that takes place in the endoplasmic reticulum. This second route may supplement this pathway. All membrane-localized enzymes are coloured dark green in the image. First, dihydroxyacetone phosphate (or glycerone phosphate) from glycolysis is used by the cytosolic enzyme glycerol-3-phosphate dehydrogenase [NAD(+)] to synthesize sn-glycerol 3-phosphate. Second, the mitochondrial outer membrane enzyme glycerol-3-phosphate acyltransferase esterifies an acyl-group to the sn-1 position of sn-glycerol 3-phosphate to form 1-acyl-sn-glycerol 3-phosphate (lysophosphatidic acid or LPA). Third, the enzyme 1-acyl-sn-glycerol-3-phosphate acyltransferase converts LPA into phosphatidic acid (PA or 1,2-diacyl-sn-glycerol 3-phosphate) by esterifying an acyl-group to the sn-2 position of the glycerol backbone. PA is then transferred to the inner mitochondrial membrane to continue cardiolipin synthesis. Fourth, magnesium-dependent phosphatidate cytidylyltransferase catalyzes the conversion of PA into CDP-diacylglycerol. Fifth, CDP-diacylglycerol--glycerol-3-phosphate 3-phosphatidyltransferase synthesizes phosphatidylglycerophosphate (PGP). Sixth, phosphatidylglycerophosphatase and protein-tyrosine phosphatase dephosphorylates PGP to form phosphatidylglycerol (PG). Last, cardiolipin synthase catalyzes the synthesis of cardiolipin by transferring a phosphatidyl group from a second CDP-diacylglycerol to PG. It requires a divalent metal cation cofactor.

## Proteins
Glycerol-3-phosphate dehydrogenase [NAD(+)], cytoplasmic (GPD1, P21695); 1-Acyl-sn-glycerol-3-phosphate acyltransferase epsilon (AGPAT5, Q9NUQ2); Phosphatidate cytidylyltransferase 2 (CDS2, O95674); CDP-diacylglycerol--glycerol-3-phosphate 3-phosphatidyltransferase, mitochondrial (PGS1, Q32NB8); Phosphatidylglycerophosphatase and protein-tyrosine phosphatase 1 (PTPMT1, Q8WUK0); Cardiolipin synthase (CRLS1, Q9UJA2); Glycerol-3-phosphate acyltransferase

## Genes in the diagram
GPAM

## Metabolites
CDP-DG(22:6(4Z,7Z,10Z,13Z,16Z,19Z)/20:2(11Z,14Z)); Coenzyme A; Cytidine monophosphate; Cytidine triphosphate; Dihydroxyacetone phosphate; Eicosatrienoyl-CoA; Glycerol 3-phosphate; Hydrogen Ion; NAD; NADH; PG(16:0/16:0); Phosphate; Pyrophosphate; Water

## Reactions among these elements
1. Dihydroxyacetone phosphate + NADH => Glycerol 3-phosphate + NAD; catalyst: Glycerol-3-phosphate dehydrogenase [NAD(+)], cytoplasmic (GPD1)

## References
PMID 16678169, PMID 21173190, PMID 22409430, PMID 16460752, PMID 24549054, PMID 7772607, PMID 14702039, PMID 17974005